One subsystem of iCS1224 (CarolinSchulte/Rlv3481-lifestyles), a genome-scale metabolic model of an organism or community that the file does not name: 8 reactions and 8 genes.
The model file names no subsystems; reactions are grouped by the subsystem or pathway that their identifiers have in BiGG, VMH, KEGG or MetaCyc, so a group may be only a fragment of its pathway.

reaction | equation | compartment | EC | gene rule | PMID
dihydrodipicolinate reductase | NADPH + H+ + Dihydrodipicolinate -> NADP + tetrahydrodipicolinate | cytosol_0 | 1.3.1.26 | RL_RS00950 | -
2-3-4-5-tetrahydropyridine-2-carboxylate N-succinyltransferase | H2O + Succinyl-CoA + tetrahydrodipicolinate -> CoA + N-Succinyl-L-2-amino-6-oxopimelate | cytosol_0 | 2.3.1.117 | RL_RS02275 | -
N-Succinyl-L-2,6-diaminoheptanedioate:2-ocoglytarate | L-Glutamate + N-Succinyl-L-2-amino-6-oxopimelate <-> 2-Oxoglutarate + N-Succinyl-L-2,6-diaminopimelate | cytosol_0 | 2.6.1.17 | RL_RS02885 | -
succinyl-diaminopimelate desuccinylase | H2O + N-Succinyl-L-2,6-diaminopimelate -> Succinate + LL-2,6-Diaminopimelate | cytosol_0 | 3.5.1.18 | RL_RS02270 | -
diaminopimelate epimerase | LL-2,6-Diaminopimelate <-> meso-2,6-Diaminopimelate | cytosol_0 | 5.1.1.7 | RL_RS23415 | -
diaminopimelate decarboxylase (DAP decarboxylate) | H+ + meso-2,6-Diaminopimelate -> CO2 + L-Lysine | cytosol_0 | 4.1.1.20 | RL_RS22305 | -
UDP-N-acetylmuramoylalanyl-D-glutamate--2_6-diaminopimelate ligase | ATP + meso-2,6-Diaminopimelate + UDP-N-acetylmuramoyl-L-alanyl-D-glutamate -> ADP + Phosphate + H+ + UDP-N-acetylmuramoyl-L-alanyl-D-gamma-glutamyl-meso-2-6-diaminopimelate | cytosol_0 | 6.3.2.13 | RL_RS17055 | -
UDP-N-acetylmuramoylalanyl-D-glutamyl-2_6-diaminopimelate--D-alanyl-D-alanine ligase | ATP + Ala-Ala + UDP-N-acetylmuramoyl-L-alanyl-D-gamma-glutamyl-meso-2-6-diaminopimelate -> ADP + Phosphate + H+ + UDP-N-acetylmuramoyl-L-alanyl-D-glutamyl-6-carboxy-L-lysyl-D-alanyl- D-alanine | cytosol_0 | 6.3.2.10 | RL_RS17050 | -

Subsystem: Lysine biosynthesis